Reactions with no subsystem in Saccharomyces cerevisiae S288C (part 11 of 20)
Subsystem of ecYeastGEM_HiT (SysBioChalmers/workshops), a genome-scale metabolic model of Saccharomyces cerevisiae S288C. It holds 4168 reactions and 1104 genes.

- ceramide-2' (C26) [Golgi] + 1-phosphatidyl-1D-myo-inositol (1-16:0, 2-16:1) [Golgi membrane] + 2.8144e-07 prot_P36107 [cytoplasm] + 2.8144e-07 prot_Q06346 [cytoplasm] => inositol-P-ceramide B' (C26) [Golgi] + diglyceride (1-16:0, 2-16:1) [Golgi membrane]. IPC synthase (PI (1-16:0, 2-16:1) ceramide-2' (C26)) (No1), encoded by KEI1 [YDR367W] and AUR1 [YKL004W].
- inositol-P-ceramide B' (C26) [Golgi] => 0.938317 inositol-P-ceramide backbone [Golgi] + 0.284483 C18:0 chain [cytoplasm] + 0.396698 C26:0 chain [cytoplasm]. inositol-P-ceramide B' (C26) [Golgi] SLIME rxn, no gene assigned.
- inositol-P-ceramide B' (C26) [Golgi] => inositol-P-ceramide B' (C26) [endoplasmic reticulum]. IPC transport, no gene assigned.
- inositol-P-ceramide B' (C26) [endoplasmic reticulum] => inositol-P-ceramide B' (C26) [Golgi]. IPC transport (reversible), no gene assigned.
- ceramide-2' (C26) [Golgi] + 1-phosphatidyl-1D-myo-inositol (1-16:1, 2-16:1) [Golgi membrane] + 2.8144e-07 prot_P36107 [cytoplasm] + 2.8144e-07 prot_Q06346 [cytoplasm] => inositol-P-ceramide B' (C26) [Golgi] + diglyceride (1-16:1, 2-16:1) [Golgi membrane]. IPC synthase (PI (1-16:1, 2-16:1) ceramide-2' (C26)) (No1), encoded by KEI1 [YDR367W] and AUR1 [YKL004W].
- ceramide-2' (C26) [Golgi] + 1-phosphatidyl-1D-myo-inositol (1-18:0, 2-16:1) [Golgi membrane] + 2.8144e-07 prot_P36107 [cytoplasm] + 2.8144e-07 prot_Q06346 [cytoplasm] => inositol-P-ceramide B' (C26) [Golgi] + diglyceride (1-18:0, 2-16:1) [Golgi membrane]. IPC synthase (PI (1-18:0, 2-16:1) ceramide-2' (C26)) (No1), encoded by KEI1 [YDR367W] and AUR1 [YKL004W].
- ceramide-2' (C26) [Golgi] + 1-phosphatidyl-1D-myo-inositol (1-18:1, 2-16:1) [Golgi membrane] + 2.8144e-07 prot_P36107 [cytoplasm] + 2.8144e-07 prot_Q06346 [cytoplasm] => inositol-P-ceramide B' (C26) [Golgi] + diglyceride (1-18:1, 2-16:1) [Golgi membrane]. IPC synthase (PI (1-18:1, 2-16:1) ceramide-2' (C26)) (No1), encoded by KEI1 [YDR367W] and AUR1 [YKL004W].
- ceramide-2' (C26) [Golgi] + 1-phosphatidyl-1D-myo-inositol (1-16:0, 2-18:1) [Golgi membrane] + 2.8144e-07 prot_P36107 [cytoplasm] + 2.8144e-07 prot_Q06346 [cytoplasm] => inositol-P-ceramide B' (C26) [Golgi] + diglyceride (1-16:0, 2-18:1) [Golgi membrane]. IPC synthase (PI (1-16:0, 2-18:1) ceramide-2' (C26)) (No1), encoded by KEI1 [YDR367W] and AUR1 [YKL004W].
- ceramide-2' (C26) [Golgi] + 1-phosphatidyl-1D-myo-inositol (1-16:1, 2-18:1) [Golgi membrane] + 2.8144e-07 prot_P36107 [cytoplasm] + 2.8144e-07 prot_Q06346 [cytoplasm] => inositol-P-ceramide B' (C26) [Golgi] + diglyceride (1-16:1, 2-18:1) [Golgi membrane]. IPC synthase (PI (1-16:1, 2-18:1) ceramide-2' (C26)) (No1), encoded by KEI1 [YDR367W] and AUR1 [YKL004W].
- ceramide-2' (C26) [Golgi] + 1-phosphatidyl-1D-myo-inositol (1-18:0, 2-18:1) [Golgi membrane] + 2.8144e-07 prot_P36107 [cytoplasm] + 2.8144e-07 prot_Q06346 [cytoplasm] => inositol-P-ceramide B' (C26) [Golgi] + diglyceride (1-18:0, 2-18:1) [Golgi membrane]. IPC synthase (PI (1-18:0, 2-18:1) ceramide-2' (C26)) (No1), encoded by KEI1 [YDR367W] and AUR1 [YKL004W].
- ceramide-2' (C26) [Golgi] + 1-phosphatidyl-1D-myo-inositol (1-18:1, 2-18:1) [Golgi membrane] + 2.8144e-07 prot_P36107 [cytoplasm] + 2.8144e-07 prot_Q06346 [cytoplasm] => inositol-P-ceramide B' (C26) [Golgi] + diglyceride (1-18:1, 2-18:1) [Golgi membrane]. IPC synthase (PI (1-18:1, 2-18:1) ceramide-2' (C26)) (No1), encoded by KEI1 [YDR367W] and AUR1 [YKL004W].
- ceramide-2 (C24) [Golgi] + 1-phosphatidyl-1D-myo-inositol (1-16:0, 2-16:1) [Golgi membrane] + 2.8144e-07 prot_P36107 [cytoplasm] + 2.8144e-07 prot_Q06346 [cytoplasm] => inositol-P-ceramide B (C24) [Golgi] + diglyceride (1-16:0, 2-16:1) [Golgi membrane]. IPC synthase (PI (1-16:0, 2-16:1) ceramide-2 (C24)) (No1), encoded by KEI1 [YDR367W] and AUR1 [YKL004W].
- inositol-P-ceramide B (C24) [Golgi] => 0.910264 inositol-P-ceramide backbone [Golgi] + 0.284483 C18:0 chain [cytoplasm] + 0.368644 C24:0 chain [cytoplasm]. inositol-P-ceramide B (C24) [Golgi] SLIME rxn, no gene assigned.
- inositol-P-ceramide B (C24) [Golgi] => inositol-P-ceramide B (C24) [endoplasmic reticulum]. IPC transport, no gene assigned.
- inositol-P-ceramide B (C24) [endoplasmic reticulum] => inositol-P-ceramide B (C24) [Golgi]. IPC transport (reversible), no gene assigned.
- ceramide-2 (C24) [Golgi] + 1-phosphatidyl-1D-myo-inositol (1-16:1, 2-16:1) [Golgi membrane] + 2.8144e-07 prot_P36107 [cytoplasm] + 2.8144e-07 prot_Q06346 [cytoplasm] => inositol-P-ceramide B (C24) [Golgi] + diglyceride (1-16:1, 2-16:1) [Golgi membrane]. IPC synthase (PI (1-16:1, 2-16:1) ceramide-2 (C24)) (No1), encoded by KEI1 [YDR367W] and AUR1 [YKL004W].
- ceramide-2 (C24) [Golgi] + 1-phosphatidyl-1D-myo-inositol (1-18:0, 2-16:1) [Golgi membrane] + 2.8144e-07 prot_P36107 [cytoplasm] + 2.8144e-07 prot_Q06346 [cytoplasm] => inositol-P-ceramide B (C24) [Golgi] + diglyceride (1-18:0, 2-16:1) [Golgi membrane]. IPC synthase (PI (1-18:0, 2-16:1) ceramide-2 (C24)) (No1), encoded by KEI1 [YDR367W] and AUR1 [YKL004W].
- ceramide-2 (C24) [Golgi] + 1-phosphatidyl-1D-myo-inositol (1-18:1, 2-16:1) [Golgi membrane] + 2.8144e-07 prot_P36107 [cytoplasm] + 2.8144e-07 prot_Q06346 [cytoplasm] => inositol-P-ceramide B (C24) [Golgi] + diglyceride (1-18:1, 2-16:1) [Golgi membrane]. IPC synthase (PI (1-18:1, 2-16:1) ceramide-2 (C24)) (No1), encoded by KEI1 [YDR367W] and AUR1 [YKL004W].
- ceramide-2 (C24) [Golgi] + 1-phosphatidyl-1D-myo-inositol (1-16:0, 2-18:1) [Golgi membrane] + 2.8144e-07 prot_P36107 [cytoplasm] + 2.8144e-07 prot_Q06346 [cytoplasm] => inositol-P-ceramide B (C24) [Golgi] + diglyceride (1-16:0, 2-18:1) [Golgi membrane]. IPC synthase (PI (1-16:0, 2-18:1) ceramide-2 (C24)) (No1), encoded by KEI1 [YDR367W] and AUR1 [YKL004W].
- ceramide-2 (C24) [Golgi] + 1-phosphatidyl-1D-myo-inositol (1-16:1, 2-18:1) [Golgi membrane] + 2.8144e-07 prot_P36107 [cytoplasm] + 2.8144e-07 prot_Q06346 [cytoplasm] => inositol-P-ceramide B (C24) [Golgi] + diglyceride (1-16:1, 2-18:1) [Golgi membrane]. IPC synthase (PI (1-16:1, 2-18:1) ceramide-2 (C24)) (No1), encoded by KEI1 [YDR367W] and AUR1 [YKL004W].
- ceramide-2 (C24) [Golgi] + 1-phosphatidyl-1D-myo-inositol (1-18:0, 2-18:1) [Golgi membrane] + 2.8144e-07 prot_P36107 [cytoplasm] + 2.8144e-07 prot_Q06346 [cytoplasm] => inositol-P-ceramide B (C24) [Golgi] + diglyceride (1-18:0, 2-18:1) [Golgi membrane]. IPC synthase (PI (1-18:0, 2-18:1) ceramide-2 (C24)) (No1), encoded by KEI1 [YDR367W] and AUR1 [YKL004W].
- ceramide-2 (C24) [Golgi] + 1-phosphatidyl-1D-myo-inositol (1-18:1, 2-18:1) [Golgi membrane] + 2.8144e-07 prot_P36107 [cytoplasm] + 2.8144e-07 prot_Q06346 [cytoplasm] => inositol-P-ceramide B (C24) [Golgi] + diglyceride (1-18:1, 2-18:1) [Golgi membrane]. IPC synthase (PI (1-18:1, 2-18:1) ceramide-2 (C24)) (No1), encoded by KEI1 [YDR367W] and AUR1 [YKL004W].
- ceramide-2 (C26) [Golgi] + 1-phosphatidyl-1D-myo-inositol (1-16:0, 2-16:1) [Golgi membrane] + 2.8144e-07 prot_P36107 [cytoplasm] + 2.8144e-07 prot_Q06346 [cytoplasm] => inositol-P-ceramide B (C26) [Golgi] + diglyceride (1-16:0, 2-16:1) [Golgi membrane]. IPC synthase (PI (1-16:0, 2-16:1) ceramide-2 (C26)) (No1), encoded by KEI1 [YDR367W] and AUR1 [YKL004W].
- inositol-P-ceramide B (C26) [Golgi] => 0.938317 inositol-P-ceramide backbone [Golgi] + 0.284483 C18:0 chain [cytoplasm] + 0.396698 C26:0 chain [cytoplasm]. inositol-P-ceramide B (C26) [Golgi] SLIME rxn, no gene assigned.
- inositol-P-ceramide B (C26) [Golgi] => inositol-P-ceramide B (C26) [endoplasmic reticulum]. IPC transport, no gene assigned.
- inositol-P-ceramide B (C26) [endoplasmic reticulum] => inositol-P-ceramide B (C26) [Golgi]. IPC transport (reversible), no gene assigned.
- ceramide-2 (C26) [Golgi] + 1-phosphatidyl-1D-myo-inositol (1-16:1, 2-16:1) [Golgi membrane] + 2.8144e-07 prot_P36107 [cytoplasm] + 2.8144e-07 prot_Q06346 [cytoplasm] => inositol-P-ceramide B (C26) [Golgi] + diglyceride (1-16:1, 2-16:1) [Golgi membrane]. IPC synthase (PI (1-16:1, 2-16:1) ceramide-2 (C26)) (No1), encoded by KEI1 [YDR367W] and AUR1 [YKL004W].
- ceramide-2 (C26) [Golgi] + 1-phosphatidyl-1D-myo-inositol (1-18:0, 2-16:1) [Golgi membrane] + 2.8144e-07 prot_P36107 [cytoplasm] + 2.8144e-07 prot_Q06346 [cytoplasm] => inositol-P-ceramide B (C26) [Golgi] + diglyceride (1-18:0, 2-16:1) [Golgi membrane]. IPC synthase (PI (1-18:0, 2-16:1) ceramide-2 (C26)) (No1), encoded by KEI1 [YDR367W] and AUR1 [YKL004W].
- ceramide-2 (C26) [Golgi] + 1-phosphatidyl-1D-myo-inositol (1-18:1, 2-16:1) [Golgi membrane] + 2.8144e-07 prot_P36107 [cytoplasm] + 2.8144e-07 prot_Q06346 [cytoplasm] => inositol-P-ceramide B (C26) [Golgi] + diglyceride (1-18:1, 2-16:1) [Golgi membrane]. IPC synthase (PI (1-18:1, 2-16:1) ceramide-2 (C26)) (No1), encoded by KEI1 [YDR367W] and AUR1 [YKL004W].
- ceramide-2 (C26) [Golgi] + 1-phosphatidyl-1D-myo-inositol (1-16:0, 2-18:1) [Golgi membrane] + 2.8144e-07 prot_P36107 [cytoplasm] + 2.8144e-07 prot_Q06346 [cytoplasm] => inositol-P-ceramide B (C26) [Golgi] + diglyceride (1-16:0, 2-18:1) [Golgi membrane]. IPC synthase (PI (1-16:0, 2-18:1) ceramide-2 (C26)) (No1), encoded by KEI1 [YDR367W] and AUR1 [YKL004W].
- ceramide-2 (C26) [Golgi] + 1-phosphatidyl-1D-myo-inositol (1-16:1, 2-18:1) [Golgi membrane] + 2.8144e-07 prot_P36107 [cytoplasm] + 2.8144e-07 prot_Q06346 [cytoplasm] => inositol-P-ceramide B (C26) [Golgi] + diglyceride (1-16:1, 2-18:1) [Golgi membrane]. IPC synthase (PI (1-16:1, 2-18:1) ceramide-2 (C26)) (No1), encoded by KEI1 [YDR367W] and AUR1 [YKL004W].
- ceramide-2 (C26) [Golgi] + 1-phosphatidyl-1D-myo-inositol (1-18:0, 2-18:1) [Golgi membrane] + 2.8144e-07 prot_P36107 [cytoplasm] + 2.8144e-07 prot_Q06346 [cytoplasm] => inositol-P-ceramide B (C26) [Golgi] + diglyceride (1-18:0, 2-18:1) [Golgi membrane]. IPC synthase (PI (1-18:0, 2-18:1) ceramide-2 (C26)) (No1), encoded by KEI1 [YDR367W] and AUR1 [YKL004W].
- ceramide-2 (C26) [Golgi] + 1-phosphatidyl-1D-myo-inositol (1-18:1, 2-18:1) [Golgi membrane] + 2.8144e-07 prot_P36107 [cytoplasm] + 2.8144e-07 prot_Q06346 [cytoplasm] => inositol-P-ceramide B (C26) [Golgi] + diglyceride (1-18:1, 2-18:1) [Golgi membrane]. IPC synthase (PI (1-18:1, 2-18:1) ceramide-2 (C26)) (No1), encoded by KEI1 [YDR367W] and AUR1 [YKL004W].
- ceramide-3 (C24) [Golgi] + 1-phosphatidyl-1D-myo-inositol (1-16:0, 2-16:1) [Golgi membrane] + 2.8144e-07 prot_P36107 [cytoplasm] + 2.8144e-07 prot_Q06346 [cytoplasm] => inositol-P-ceramide C (C24) [Golgi] + diglyceride (1-16:0, 2-16:1) [Golgi membrane]. IPC synthase (PI (1-16:0, 2-16:1) ceramide-3 (C24)) (No1), encoded by KEI1 [YDR367W] and AUR1 [YKL004W].
- inositol-P-ceramide C (C24) [Golgi] => 0.926263 inositol-P-ceramide backbone [Golgi] + 0.284483 C18:0 chain [cytoplasm] + 0.368644 C24:0 chain [cytoplasm]. inositol-P-ceramide C (C24) [Golgi] SLIME rxn, no gene assigned.
- inositol-P-ceramide C (C24) [Golgi] => inositol-P-ceramide C (C24) [endoplasmic reticulum]. IPC transport, no gene assigned.
- inositol-P-ceramide C (C24) [endoplasmic reticulum] => inositol-P-ceramide C (C24) [Golgi]. IPC transport (reversible), no gene assigned.
- ceramide-3 (C24) [Golgi] + 1-phosphatidyl-1D-myo-inositol (1-16:1, 2-16:1) [Golgi membrane] + 2.8144e-07 prot_P36107 [cytoplasm] + 2.8144e-07 prot_Q06346 [cytoplasm] => inositol-P-ceramide C (C24) [Golgi] + diglyceride (1-16:1, 2-16:1) [Golgi membrane]. IPC synthase (PI (1-16:1, 2-16:1) ceramide-3 (C24)) (No1), encoded by KEI1 [YDR367W] and AUR1 [YKL004W].
- 195.202 prot_pool => prot_P36126 in the cytoplasm. draw_prot_P36126, encoded by SPO14 [YKR031C].
- 69.7231 prot_pool => prot_P36143 in the cytoplasm. draw_prot_P36143, encoded by GLG1 [YKR058W].
- 66.1245 prot_pool => prot_P36150 in the cytoplasm. draw_prot_P36150, encoded by MET1 [YKR069W].
- 43.2731 prot_pool => prot_P36156 in the cytoplasm. draw_prot_P36156, encoded by ECM4 [YKR076W].
- 102.716 prot_pool => prot_P36165 in the cytoplasm. draw_prot_P36165, encoded by TGL4 [YKR089C].
- 19.9857 prot_pool => prot_P36973 in the cytoplasm. draw_prot_P36973, encoded by APT2 [YDR441C].
- 101.66 prot_pool => prot_P37296 in the cytoplasm. draw_prot_P37296, encoded by STV1 [YMR054W].
- 214.605 prot_pool => prot_P37297 in the cytoplasm. draw_prot_P37297, encoded by STT4 [YLR305C].
- 42.8146 prot_pool => prot_P37303 in the cytoplasm. draw_prot_P37303, encoded by GLY1 [YEL046C].
- 38.3316 prot_pool => prot_P38066 in the cytoplasm. draw_prot_P38066, encoded by RIB1 [YBL033C].
- 42.0663 prot_pool => prot_P38071 in the cytoplasm. draw_prot_P38071, encoded by ETR1 [YBR026C].
- 39.7856 prot_pool => prot_P38074 in the cytoplasm. draw_prot_P38074, encoded by HMT1 [YBR034C].
- 34.4645 prot_pool => prot_P38122 in the cytoplasm. draw_prot_P38122, encoded by ECM31 [YBR176W].
- 47.4818 prot_pool => prot_P38130 in the cytoplasm. draw_prot_P38130, encoded by KTR3 [YBR205W].
- 54.5553 prot_pool => prot_P38131 in the cytoplasm. draw_prot_P38131, encoded by KTR4 [YBR199W].
- 110.265 prot_pool => prot_P38138 in the cytoplasm. draw_prot_P38138, encoded by ROT2 [YBR229C].
- 43.2863 prot_pool => prot_P38139 in the cytoplasm. draw_prot_P38139, encoded by LDH1 [YBR204C].
- 18.4058 prot_pool => prot_P38143 in the cytoplasm. draw_prot_P38143, encoded by GPX2 [YBR244W].
- 98.0697 prot_pool => prot_P38149 in the cytoplasm. draw_prot_P38149, encoded by DUG2 [YBR281C].
- 52.4291 prot_pool => prot_P38169 in the cytoplasm. draw_prot_P38169, encoded by BNA4 [YBL098W].
- 50.7581 prot_pool => prot_P38211 in the cytoplasm. draw_prot_P38211, encoded by GPI18 [YBR004C].
- 19.9375 prot_pool => prot_P38218 in the cytoplasm. draw_prot_P38218, encoded by POA1 [YBR022W].
- 45.5146 prot_pool => prot_P38226 in the cytoplasm. draw_prot_P38226, encoded by CST26 [YBR042C].
- stearoyl-CoA [endoplasmic reticulum membrane] + sn-2-acyl-1-lysophosphatidylinositol (16:1) [endoplasmic reticulum membrane] + 0.0047081 prot_P38226 [cytoplasm] => CoA [endoplasmic reticulum membrane] + 1-phosphatidyl-1D-myo-inositol (1-18:0, 2-16:1) [endoplasmic reticulum membrane]. lysoPI acyltransferase (1-18:0, 2-16:1), ER membrane (No1), encoded by CST26 [YBR042C].
- 1-phosphatidyl-1D-myo-inositol (1-18:0, 2-16:1) [endoplasmic reticulum membrane] => 1-phosphatidyl-1D-myo-inositol (1-18:0, 2-16:1) [Golgi membrane]. 1-phosphatidyl-1D-myo-inositol (1-18:0, 2-16:1) transport, ER membrane-Golgi membrane, no gene assigned.
- 1-phosphatidyl-1D-myo-inositol (1-18:0, 2-16:1) [Golgi membrane] => 1-phosphatidyl-1D-myo-inositol (1-18:0, 2-16:1) [endoplasmic reticulum membrane]. 1-phosphatidyl-1D-myo-inositol (1-18:0, 2-16:1) transport, ER membrane-Golgi membrane (reversible), no gene assigned.
- 1-phosphatidyl-1D-myo-inositol (1-18:0, 2-16:1) [endoplasmic reticulum membrane] => 1-phosphatidyl-1D-myo-inositol (1-18:0, 2-16:1) [vacuolar membrane]. 1-phosphatidyl-1D-myo-inositol (1-18:0, 2-16:1) transport, ER membrane-vacuolar membrane, no gene assigned.
- 1-phosphatidyl-1D-myo-inositol (1-18:0, 2-16:1) [vacuolar membrane] => 1-phosphatidyl-1D-myo-inositol (1-18:0, 2-16:1) [endoplasmic reticulum membrane]. 1-phosphatidyl-1D-myo-inositol (1-18:0, 2-16:1) transport, ER membrane-vacuolar membrane (reversible), no gene assigned.
- 1-phosphatidyl-1D-myo-inositol (1-18:0, 2-16:1) [endoplasmic reticulum membrane] => 1-phosphatidyl-1D-myo-inositol (1-18:0, 2-16:1) [cell envelope]. 1-phosphatidyl-1D-myo-inositol (1-18:0, 2-16:1) transport, ER membrane-cell envelope, no gene assigned.
- 1-phosphatidyl-1D-myo-inositol (1-18:0, 2-16:1) [cell envelope] => 1-phosphatidyl-1D-myo-inositol (1-18:0, 2-16:1) [endoplasmic reticulum membrane]. 1-phosphatidyl-1D-myo-inositol (1-18:0, 2-16:1) transport, ER membrane-cell envelope (reversible), no gene assigned.
- 1-phosphatidyl-1D-myo-inositol (1-18:0, 2-16:1) [endoplasmic reticulum membrane] => 1-phosphatidyl-1D-myo-inositol (1-18:0, 2-16:1) [nucleus]. 1-phosphatidyl-1D-myo-inositol (1-18:0, 2-16:1) transport, ER membrane-nucleus, no gene assigned.
- 1-phosphatidyl-1D-myo-inositol (1-18:0, 2-16:1) [nucleus] => 1-phosphatidyl-1D-myo-inositol (1-18:0, 2-16:1) [endoplasmic reticulum membrane]. 1-phosphatidyl-1D-myo-inositol (1-18:0, 2-16:1) transport, ER membrane-nucleus (reversible), no gene assigned.
- 1-phosphatidyl-1D-myo-inositol (1-18:0, 2-16:1) [endoplasmic reticulum membrane] => 1-phosphatidyl-1D-myo-inositol (1-18:0, 2-16:1) [cytoplasm]. 1-phosphatidyl-1D-myo-inositol (1-18:0, 2-16:1) transport, cytoplasm-ER membrane (reversible), no gene assigned.
- 1-phosphatidyl-1D-myo-inositol (1-18:0, 2-16:1) => 0.837082 1-phosphatidyl-1D-myo-inositol backbone + 0.254413 C16:1 chain + 0.284483 C18:0 chain in the cytoplasm. 1-phosphatidyl-1D-myo-inositol (1-18:0, 2-16:1) [cytoplasm] SLIME rxn, no gene assigned.
- 0.0077445 1-phosphatidyl-1D-myo-inositol backbone + 0.0297919 ergosterol + 0.00762738 ergosterol ester backbone + 0.00165877 fatty acid backbone + 0.00666917 phosphatidyl-L-serine backbone + 0.0288955 phosphatidylcholine backbone + 0.00776579 phosphatidylethanolamine backbone + 0.00768487 triglyceride backbone => lipid backbone in the cytoplasm. lipid backbone pseudoreaction, no gene assigned.
- 1-phosphatidyl-1D-myo-inositol (1-18:0, 2-16:1) [cytoplasm] => 1-phosphatidyl-1D-myo-inositol (1-18:0, 2-16:1) [endoplasmic reticulum membrane]. 1-phosphatidyl-1D-myo-inositol (1-18:0, 2-16:1) transport, cytoplasm-ER membrane, no gene assigned.
- CoA [endoplasmic reticulum membrane] + 1-phosphatidyl-1D-myo-inositol (1-18:0, 2-16:1) [endoplasmic reticulum membrane] + 5.3112e-05 prot_P38226 [cytoplasm] => stearoyl-CoA [endoplasmic reticulum membrane] + sn-2-acyl-1-lysophosphatidylinositol (16:1) [endoplasmic reticulum membrane]. lysoPI acyltransferase (1-18:0, 2-16:1), ER membrane (reversible) (No1), encoded by CST26 [YBR042C].
- stearoyl-CoA [endoplasmic reticulum membrane] => stearoyl-CoA [cytoplasm]. stearoyl-CoA transport, cytoplasm-ER membrane (reversible), no gene assigned.
- stearoyl-CoA [cytoplasm] => stearoyl-CoA [endoplasmic reticulum membrane]. stearoyl-CoA transport, cytoplasm-ER membrane, no gene assigned.
- stearoyl-CoA [endoplasmic reticulum membrane] + sn-2-acyl-1-lysophosphatidylinositol (18:1) [endoplasmic reticulum membrane] + 0.0047081 prot_P38226 [cytoplasm] => CoA [endoplasmic reticulum membrane] + 1-phosphatidyl-1D-myo-inositol (1-18:0, 2-18:1) [endoplasmic reticulum membrane]. lysoPI acyltransferase (1-18:0, 2-18:1), ER membrane (No1), encoded by CST26 [YBR042C].
- 1-phosphatidyl-1D-myo-inositol (1-18:0, 2-18:1) [endoplasmic reticulum membrane] => 1-phosphatidyl-1D-myo-inositol (1-18:0, 2-18:1) [Golgi membrane]. 1-phosphatidyl-1D-myo-inositol (1-18:0, 2-18:1) transport, ER membrane-Golgi membrane, no gene assigned.
- 1-phosphatidyl-1D-myo-inositol (1-18:0, 2-18:1) [Golgi membrane] => 1-phosphatidyl-1D-myo-inositol (1-18:0, 2-18:1) [endoplasmic reticulum membrane]. 1-phosphatidyl-1D-myo-inositol (1-18:0, 2-18:1) transport, ER membrane-Golgi membrane (reversible), no gene assigned.
- 1-phosphatidyl-1D-myo-inositol (1-18:0, 2-18:1) [endoplasmic reticulum membrane] => 1-phosphatidyl-1D-myo-inositol (1-18:0, 2-18:1) [vacuolar membrane]. 1-phosphatidyl-1D-myo-inositol (1-18:0, 2-18:1) transport, ER membrane-vacuolar membrane, no gene assigned.
- 1-phosphatidyl-1D-myo-inositol (1-18:0, 2-18:1) [vacuolar membrane] => 1-phosphatidyl-1D-myo-inositol (1-18:0, 2-18:1) [endoplasmic reticulum membrane]. 1-phosphatidyl-1D-myo-inositol (1-18:0, 2-18:1) transport, ER membrane-vacuolar membrane (reversible), no gene assigned.
- 1-phosphatidyl-1D-myo-inositol (1-18:0, 2-18:1) [endoplasmic reticulum membrane] => 1-phosphatidyl-1D-myo-inositol (1-18:0, 2-18:1) [cell envelope]. 1-phosphatidyl-1D-myo-inositol (1-18:0, 2-18:1) transport, ER membrane-cell envelope, no gene assigned.
- 1-phosphatidyl-1D-myo-inositol (1-18:0, 2-18:1) [cell envelope] => 1-phosphatidyl-1D-myo-inositol (1-18:0, 2-18:1) [endoplasmic reticulum membrane]. 1-phosphatidyl-1D-myo-inositol (1-18:0, 2-18:1) transport, ER membrane-cell envelope (reversible), no gene assigned.
- 1-phosphatidyl-1D-myo-inositol (1-18:0, 2-18:1) [endoplasmic reticulum membrane] => 1-phosphatidyl-1D-myo-inositol (1-18:0, 2-18:1) [nucleus]. 1-phosphatidyl-1D-myo-inositol (1-18:0, 2-18:1) transport, ER membrane-nucleus, no gene assigned.
- 1-phosphatidyl-1D-myo-inositol (1-18:0, 2-18:1) [nucleus] => 1-phosphatidyl-1D-myo-inositol (1-18:0, 2-18:1) [endoplasmic reticulum membrane]. 1-phosphatidyl-1D-myo-inositol (1-18:0, 2-18:1) transport, ER membrane-nucleus (reversible), no gene assigned.
- 1-phosphatidyl-1D-myo-inositol (1-18:0, 2-18:1) [endoplasmic reticulum membrane] => 1-phosphatidyl-1D-myo-inositol (1-18:0, 2-18:1) [cytoplasm]. 1-phosphatidyl-1D-myo-inositol (1-18:0, 2-18:1) transport, cytoplasm-ER membrane (reversible), no gene assigned.
- 1-phosphatidyl-1D-myo-inositol (1-18:0, 2-18:1) => 0.865136 1-phosphatidyl-1D-myo-inositol backbone + 0.284483 C18:0 chain + 0.282467 C18:1 chain in the cytoplasm. 1-phosphatidyl-1D-myo-inositol (1-18:0, 2-18:1) [cytoplasm] SLIME rxn, no gene assigned.
- 1-phosphatidyl-1D-myo-inositol (1-18:0, 2-18:1) [cytoplasm] => 1-phosphatidyl-1D-myo-inositol (1-18:0, 2-18:1) [endoplasmic reticulum membrane]. 1-phosphatidyl-1D-myo-inositol (1-18:0, 2-18:1) transport, cytoplasm-ER membrane, no gene assigned.
- CoA [endoplasmic reticulum membrane] + 1-phosphatidyl-1D-myo-inositol (1-18:0, 2-18:1) [endoplasmic reticulum membrane] + 5.3112e-05 prot_P38226 [cytoplasm] => stearoyl-CoA [endoplasmic reticulum membrane] + sn-2-acyl-1-lysophosphatidylinositol (18:1) [endoplasmic reticulum membrane]. lysoPI acyltransferase (1-18:0, 2-18:1), ER membrane (reversible) (No1), encoded by CST26 [YBR042C].
- sn-2-acyl-1-lysophosphatidylinositol (18:1) [endoplasmic reticulum membrane] => 0.592621 sn-2-acyl-1-lysophosphatidylinositol backbone [endoplasmic reticulum membrane] + 0.282467 C18:1 chain [cytoplasm]. sn-2-acyl-1-lysophosphatidylinositol (18:1) [endoplasmic reticulum membrane] SLIME rxn, no gene assigned.
- sn-2-acyl-1-lysophosphatidylinositol backbone [endoplasmic reticulum membrane] => sn-2-acyl-1-lysophosphatidylinositol backbone [cytoplasm]. sn-2-acyl-1-lysophosphatidylinositol transport, no gene assigned.
- ceramide-3 (C24) [Golgi] + 1-phosphatidyl-1D-myo-inositol (1-18:0, 2-18:1) [Golgi membrane] + 2.8144e-07 prot_P36107 [cytoplasm] + 2.8144e-07 prot_Q06346 [cytoplasm] => inositol-P-ceramide C (C24) [Golgi] + diglyceride (1-18:0, 2-18:1) [Golgi membrane]. IPC synthase (PI (1-18:0, 2-18:1) ceramide-3 (C24)) (No1), encoded by KEI1 [YDR367W] and AUR1 [YKL004W].
- ceramide-3 (C26) [Golgi] + 1-phosphatidyl-1D-myo-inositol (1-18:0, 2-18:1) [Golgi membrane] + 2.8144e-07 prot_P36107 [cytoplasm] + 2.8144e-07 prot_Q06346 [cytoplasm] => inositol-P-ceramide C (C26) [Golgi] + diglyceride (1-18:0, 2-18:1) [Golgi membrane]. IPC synthase (PI (1-18:0, 2-18:1) ceramide-3 (C26)) (No1), encoded by KEI1 [YDR367W] and AUR1 [YKL004W].
- inositol-P-ceramide C (C26) [Golgi] => 0.954317 inositol-P-ceramide backbone [Golgi] + 0.284483 C18:0 chain [cytoplasm] + 0.396698 C26:0 chain [cytoplasm]. inositol-P-ceramide C (C26) [Golgi] SLIME rxn, no gene assigned.
- inositol-P-ceramide C (C26) [Golgi] => inositol-P-ceramide C (C26) [endoplasmic reticulum]. IPC transport, no gene assigned.
- inositol-P-ceramide C (C26) [endoplasmic reticulum] => inositol-P-ceramide C (C26) [Golgi]. IPC transport (reversible), no gene assigned.
- ceramide-4 (C24) [Golgi] + 1-phosphatidyl-1D-myo-inositol (1-18:0, 2-18:1) [Golgi membrane] + 2.8144e-07 prot_P36107 [cytoplasm] + 2.8144e-07 prot_Q06346 [cytoplasm] => inositol-P-ceramide D (C24) [Golgi] + diglyceride (1-18:0, 2-18:1) [Golgi membrane]. IPC synthase (PI (1-18:0, 2-18:1) ceramide-4 (C24)) (No1), encoded by KEI1 [YDR367W] and AUR1 [YKL004W].
- inositol-P-ceramide D (C24) [Golgi] => 0.942262 inositol-P-ceramide backbone [Golgi] + 0.284483 C18:0 chain [cytoplasm] + 0.368644 C24:0 chain [cytoplasm]. inositol-P-ceramide D (C24) [Golgi] SLIME rxn, no gene assigned.
- inositol-P-ceramide D (C24) [Golgi] => inositol-P-ceramide D (C24) [endoplasmic reticulum]. IPC transport, no gene assigned.
- inositol-P-ceramide D (C24) [endoplasmic reticulum] => inositol-P-ceramide D (C24) [Golgi]. IPC transport (reversible), no gene assigned.
- ceramide-4 (C26) [Golgi] + 1-phosphatidyl-1D-myo-inositol (1-18:0, 2-18:1) [Golgi membrane] + 2.8144e-07 prot_P36107 [cytoplasm] + 2.8144e-07 prot_Q06346 [cytoplasm] => inositol-P-ceramide D (C26) [Golgi] + diglyceride (1-18:0, 2-18:1) [Golgi membrane]. IPC synthase (PI (1-18:0, 2-18:1) ceramide-4 (C26)) (No1), encoded by KEI1 [YDR367W] and AUR1 [YKL004W].
- inositol-P-ceramide D (C26) [Golgi] => 0.970316 inositol-P-ceramide backbone [Golgi] + 0.284483 C18:0 chain [cytoplasm] + 0.396698 C26:0 chain [cytoplasm]. inositol-P-ceramide D (C26) [Golgi] SLIME rxn, no gene assigned.
- inositol-P-ceramide D (C26) [Golgi] => inositol-P-ceramide D (C26) [endoplasmic reticulum]. IPC transport, no gene assigned.
- inositol-P-ceramide D (C26) [endoplasmic reticulum] => inositol-P-ceramide D (C26) [Golgi]. IPC transport (reversible), no gene assigned.
- stearoyl-CoA [cytoplasm] => stearoyl-CoA [lipid particle]. stearoyl-CoA transport, cytoplasm-lipid particle, no gene assigned.
- stearoyl-CoA [lipid particle] => stearoyl-CoA [cytoplasm]. stearoyl-CoA transport, cytoplasm-lipid particle (reversible), no gene assigned.
- sn-2-acyl-1-lysophosphatidylinositol (16:1) [endoplasmic reticulum membrane] => 0.564567 sn-2-acyl-1-lysophosphatidylinositol backbone [endoplasmic reticulum membrane] + 0.254413 C16:1 chain [cytoplasm]. sn-2-acyl-1-lysophosphatidylinositol (16:1) [endoplasmic reticulum membrane] SLIME rxn, no gene assigned.
- ceramide-3 (C24) [Golgi] + 1-phosphatidyl-1D-myo-inositol (1-18:0, 2-16:1) [Golgi membrane] + 2.8144e-07 prot_P36107 [cytoplasm] + 2.8144e-07 prot_Q06346 [cytoplasm] => inositol-P-ceramide C (C24) [Golgi] + diglyceride (1-18:0, 2-16:1) [Golgi membrane]. IPC synthase (PI (1-18:0, 2-16:1) ceramide-3 (C24)) (No1), encoded by KEI1 [YDR367W] and AUR1 [YKL004W].
- ceramide-3 (C26) [Golgi] + 1-phosphatidyl-1D-myo-inositol (1-18:0, 2-16:1) [Golgi membrane] + 2.8144e-07 prot_P36107 [cytoplasm] + 2.8144e-07 prot_Q06346 [cytoplasm] => inositol-P-ceramide C (C26) [Golgi] + diglyceride (1-18:0, 2-16:1) [Golgi membrane]. IPC synthase (PI (1-18:0, 2-16:1) ceramide-3 (C26)) (No1), encoded by KEI1 [YDR367W] and AUR1 [YKL004W].
- ceramide-4 (C24) [Golgi] + 1-phosphatidyl-1D-myo-inositol (1-18:0, 2-16:1) [Golgi membrane] + 2.8144e-07 prot_P36107 [cytoplasm] + 2.8144e-07 prot_Q06346 [cytoplasm] => inositol-P-ceramide D (C24) [Golgi] + diglyceride (1-18:0, 2-16:1) [Golgi membrane]. IPC synthase (PI (1-18:0, 2-16:1) ceramide-4 (C24)) (No1), encoded by KEI1 [YDR367W] and AUR1 [YKL004W].
- ceramide-4 (C26) [Golgi] + 1-phosphatidyl-1D-myo-inositol (1-18:0, 2-16:1) [Golgi membrane] + 2.8144e-07 prot_P36107 [cytoplasm] + 2.8144e-07 prot_Q06346 [cytoplasm] => inositol-P-ceramide D (C26) [Golgi] + diglyceride (1-18:0, 2-16:1) [Golgi membrane]. IPC synthase (PI (1-18:0, 2-16:1) ceramide-4 (C26)) (No1), encoded by KEI1 [YDR367W] and AUR1 [YKL004W].
- 27.0349 prot_pool => prot_P38242 in the cytoplasm. draw_prot_P38242, encoded by ALG14 [YBR070C].
- 44.3814 prot_pool => prot_P38287 in the cytoplasm. draw_prot_P38287, encoded by CSH1 [YBR161W].
- 36.4192 prot_pool => prot_P38298 in the cytoplasm. draw_prot_P38298, encoded by YPC1 [YBR183W].
- 35.9721 prot_pool => prot_P38342 in the cytoplasm. draw_prot_P38342, encoded by TSC10 [YBR265W].
- 131.874 prot_pool => prot_P38360 in the cytoplasm. draw_prot_P38360, encoded by PCA1 [YBR295W].
- ATP [cytoplasm] + H2O [cytoplasm] + cadmium(2+) [cytoplasm] + 1.1111e-05 prot_P38360 [cytoplasm] => ADP [cytoplasm] + H+ [cytoplasm] + phosphate [cytoplasm] + cadmium(2+) [extracellular]. P-type cation-transporting ATPase (EC 3.6.3.3) (Cadmium resistance protein 2) (Cadmium-translocating P-type ATPase) (Cd(2+)-exporting ATPase) (No1), encoded by PCA1 [YBR295W].
- 38.5814 prot_pool => prot_P38635 in the cytoplasm. draw_prot_P38635, encoded by HIS2 [YFR025C].
- 52.699 prot_pool => prot_P38693 in the cytoplasm. draw_prot_P38693, encoded by PHO12 [YHR215W].
- 56.5294 prot_pool => prot_P38697 in the cytoplasm. draw_prot_P38697, encoded by IMD2 [YHR216W].
- 45.0509 prot_pool => prot_P38698 in the cytoplasm. draw_prot_P38698, encoded by PPX1 [YHR201C].
- 8.0283e-05 prot_P38698 + pmet_r_4403 => diphosphate + phosphate in the cytoplasm. Triphosphate phosphohydrolase (No1), encoded by PPX1 [YHR201C].
- 48.4539 prot_pool => prot_P38703 in the cytoplasm. draw_prot_P38703, encoded by LAG1 [YHL003C].
- 50.3895 prot_pool => prot_P38705 in the cytoplasm. draw_prot_P38705, encoded by DIA4 [YHR011W].
- 55.9996 prot_pool => prot_P38709 in the cytoplasm. draw_prot_P38709, encoded by YHL012W.
- 32.8228 prot_pool => prot_P38710 in the cytoplasm. draw_prot_P38710, encoded by INM1 [YHR046C].
- 14.026 prot_pool => prot_P38744 in the cytoplasm. draw_prot_P38744, encoded by MCO14 [YHL018W].
- 4a-Hydroxytetrahydrobiopterin [mitochondrion] + 1.1574e-05 prot_P38744 [cytoplasm] => H2O [mitochondrion] + Dihydrobiopterin [mitochondrion]. 4a-hydroxytetrahydrobiopterin hydro-lyase (No1), encoded by MCO14 [YHL018W].
- H2O [mitochondrion] + Dihydrobiopterin [mitochondrion] + 1.1574e-05 prot_P38744 [cytoplasm] => 4a-Hydroxytetrahydrobiopterin [mitochondrion]. 4a-hydroxytetrahydrobiopterin hydro-lyase (reversible) (No1), encoded by MCO14 [YHL018W].
- 27.1647 prot_pool => prot_P38773 in the cytoplasm. draw_prot_P38773, encoded by DOG2 [YHR043C].
- pmet_r_4191 + 3.3347e-07 prot_P38773 => phosphate + 2-deoxy-D-glucose in the cytoplasm. 2-Deoxy-D-glucose 6-phosphate phosphohydrolase (No1), encoded by DOG2 [YHR043C].
- phosphate + 2-deoxy-D-glucose => pmet_r_4191_REV in the cytoplasm. 2-Deoxy-D-glucose 6-phosphate phosphohydrolase (reversible) (arm), encoded by DOG2 [YHR043C] or DOG1 [YHR044C].
- 3.3347e-07 prot_P38773 + pmet_r_4191_REV => H2O + 2-deoxy-D-glucose 6-phosphate in the cytoplasm. 2-Deoxy-D-glucose 6-phosphate phosphohydrolase (reversible) (No1), encoded by DOG2 [YHR043C].
- H2O + 2-deoxy-D-glucose 6-phosphate => pmet_r_4191 in the cytoplasm. 2-Deoxy-D-glucose 6-phosphate phosphohydrolase (arm), encoded by DOG2 [YHR043C] or DOG1 [YHR044C].
- pmet_r_4191 + 3.3347e-07 prot_P38774 => phosphate + 2-deoxy-D-glucose in the cytoplasm. 2-Deoxy-D-glucose 6-phosphate phosphohydrolase (No2), encoded by DOG1 [YHR044C].
- 3.3347e-07 prot_P38774 + pmet_r_4191_REV => H2O + 2-deoxy-D-glucose 6-phosphate in the cytoplasm. 2-Deoxy-D-glucose 6-phosphate phosphohydrolase (reversible) (No2), encoded by DOG1 [YHR044C].
- 27.0995 prot_pool => prot_P38774 in the cytoplasm. draw_prot_P38774, encoded by DOG1 [YHR044C].
- 33.0548 prot_pool => prot_P38790 in the cytoplasm. draw_prot_P38790, encoded by HTD2 [YHR067W].
- 3-hydroxybutanoyl-ACP [mitochondrion] + 2.9551e-10 prot_P38790 [cytoplasm] => H2O [mitochondrion] + trans-but-2-enoyl-ACP [mitochondrion]. 3-hydroxyacyl-thioester dehydratase (trans-but-2-enoyl-ACP) (No1), encoded by HTD2 [YHR067W].
- H2O [mitochondrion] + trans-but-2-enoyl-ACP [mitochondrion] + 2.9551e-10 prot_P38790 [cytoplasm] => 3-hydroxybutanoyl-ACP [mitochondrion]. 3-hydroxyacyl-thioester dehydratase (trans-but-2-enoyl-ACP) (reversible) (No1), encoded by HTD2 [YHR067W].
- 3-hydroxyhexanoyl-ACP [mitochondrion] + 2.9551e-10 prot_P38790 [cytoplasm] => H2O [mitochondrion] + trans-hex-2-enoyl-ACP [mitochondrion]. 3-hydroxyacyl-thioester dehydratase (trans-hex-2-enoyl-ACP) (No1), encoded by HTD2 [YHR067W].
- H2O [mitochondrion] + trans-hex-2-enoyl-ACP [mitochondrion] + 2.9551e-10 prot_P38790 [cytoplasm] => 3-hydroxyhexanoyl-ACP [mitochondrion]. 3-hydroxyacyl-thioester dehydratase (trans-hex-2-enoyl-ACP) (reversible) (No1), encoded by HTD2 [YHR067W].
- 3-hydroxyoctanoyl-ACP [mitochondrion] + 2.9551e-10 prot_P38790 [cytoplasm] => H2O [mitochondrion] + trans-oct-2-enoyl-ACP [mitochondrion]. 3-hydroxyacyl-thioester dehydratase (trans-oct-2-enoyl-ACP) (No1), encoded by HTD2 [YHR067W].
- H2O [mitochondrion] + trans-oct-2-enoyl-ACP [mitochondrion] + 2.9551e-10 prot_P38790 [cytoplasm] => 3-hydroxyoctanoyl-ACP [mitochondrion]. 3-hydroxyacyl-thioester dehydratase (trans-oct-2-enoyl-ACP) (reversible) (No1), encoded by HTD2 [YHR067W].
- 20.9449 prot_pool => prot_P38812 in the cytoplasm. draw_prot_P38812, encoded by GEP4 [YHR100C].
- 68.2836 prot_pool => prot_P38818 in the cytoplasm. draw_prot_P38818, encoded by CTM1 [YHR109W].
- 123.911 prot_pool => prot_P38827 in the cytoplasm. draw_prot_P38827, encoded by SET1 [YHR119W].
- pmet_r_4193 [nucleus] + 0.0073099 prot_P38827 [cytoplasm] => H+ [nucleus] + S-adenosyl-L-homocysteine [nucleus] + N6-methyl-L-lysine-[histone] [nucleus]. S-Adenosyl-L-methionine:histone-L-lysine N6-methyltransferase (No1), encoded by SET1 [YHR119W].
- H+ + S-adenosyl-L-homocysteine + N6-methyl-L-lysine-[histone] => pmet_r_4193_REV in the nucleus. S-Adenosyl-L-methionine:histone-L-lysine N6-methyltransferase (reversible) (arm), encoded by SET1 [YHR119W] or DOT1 [YDR440W] or SET2 [YJL168C].
- 0.0073099 prot_P38827 [cytoplasm] + pmet_r_4193_REV [nucleus] => S-adenosyl-L-methionine [nucleus] + L-lysine-[histone] [nucleus]. S-Adenosyl-L-methionine:histone-L-lysine N6-methyltransferase (reversible) (No1), encoded by SET1 [YHR119W].
- S-adenosyl-L-methionine + L-lysine-[histone] => pmet_r_4193 in the nucleus. S-Adenosyl-L-methionine:histone-L-lysine N6-methyltransferase (arm), encoded by SET1 [YHR119W] or DOT1 [YDR440W] or SET2 [YJL168C].
- pmet_r_4193 [nucleus] + 0.0073099 prot_Q04089 [cytoplasm] => H+ [nucleus] + S-adenosyl-L-homocysteine [nucleus] + N6-methyl-L-lysine-[histone] [nucleus]. S-Adenosyl-L-methionine:histone-L-lysine N6-methyltransferase (No2), encoded by DOT1 [YDR440W].
- pmet_r_4193 [nucleus] + 0.0073099 prot_P46995 [cytoplasm] => H+ [nucleus] + S-adenosyl-L-homocysteine [nucleus] + N6-methyl-L-lysine-[histone] [nucleus]. S-Adenosyl-L-methionine:histone-L-lysine N6-methyltransferase (No3), encoded by SET2 [YJL168C].
- 0.0073099 prot_Q04089 [cytoplasm] + pmet_r_4193_REV [nucleus] => S-adenosyl-L-methionine [nucleus] + L-lysine-[histone] [nucleus]. S-Adenosyl-L-methionine:histone-L-lysine N6-methyltransferase (reversible) (No2), encoded by DOT1 [YDR440W].
- 0.0073099 prot_P46995 [cytoplasm] + pmet_r_4193_REV [nucleus] => S-adenosyl-L-methionine [nucleus] + L-lysine-[histone] [nucleus]. S-Adenosyl-L-methionine:histone-L-lysine N6-methyltransferase (reversible) (No3), encoded by SET2 [YJL168C].
- 35.5458 prot_pool => prot_P38913 in the cytoplasm. draw_prot_P38913, encoded by FAD1 [YDL045C].
- ATP [mitochondrion] + FMN [mitochondrion] + H+ [mitochondrion] + 0.33548 prot_P38913 [cytoplasm] => diphosphate [mitochondrion] + FAD [mitochondrion]. FMN adenylyltransferase (No1), encoded by FAD1 [YDL045C].
- 60.8726 prot_pool => prot_P38954 in the cytoplasm. draw_prot_P38954, encoded by IPT1 [YDR072C].
- 40.7337 prot_pool => prot_P38992 in the cytoplasm. draw_prot_P38992, encoded by SUR2 [YDR297W].
- 72.3591 prot_pool => prot_P38993 in the cytoplasm. draw_prot_P38993, encoded by FET3 [YMR058W].
- 89.3196 prot_pool => prot_P38994 in the cytoplasm. draw_prot_P38994, encoded by MSS4 [YDR208W].
- 109.828 prot_pool => prot_P38995 in the cytoplasm. draw_prot_P38995, encoded by CCC2 [YDR270W].
- ATP [cytoplasm] + H2O [cytoplasm] + Cu2(+) [cytoplasm] + 1.1111e-05 prot_P38995 [cytoplasm] => ADP [cytoplasm] + H+ [cytoplasm] + phosphate [cytoplasm] + Cu2(+) [Golgi]. Copper-transporting ATPase (EC 3.6.3.54) (Cu(2+)-ATPase) (No1), encoded by CCC2 [YDR270W].
- 56.5942 prot_pool => prot_P39006 in the cytoplasm. draw_prot_P39006, encoded by PSD1 [YNL169C].
- 81.5281 prot_pool => prot_P39007 in the cytoplasm. draw_prot_P39007, encoded by STT3 [YGL022W].
- 119.922 prot_pool => prot_P39104 in the cytoplasm. draw_prot_P39104, encoded by PIK1 [YNL267W].
- 171.12 prot_pool => prot_P39109 in the cytoplasm. draw_prot_P39109, encoded by YCF1 [YDR135C].
- 13.461 prot_pool => prot_P39111 in the cytoplasm. draw_prot_P39111, encoded by VMA7 [YGR020C].
- 47.5548 prot_pool => prot_P39525 in the cytoplasm. draw_prot_P39525, encoded by CEM1 [YER061C].
- 36.2334 prot_pool => prot_P39540 in the cytoplasm. draw_prot_P39540, encoded by ELO1 [YJL196C].
- 46.0981 prot_pool => prot_P39713 in the cytoplasm. draw_prot_P39713, encoded by BDH2 [YAL061W].
- (R)-acetoin + NAD + 1.8519e-06 prot_P39713 => H+ + NADH + diacetyl in the cytoplasm. (R)-Acetoin:NAD+ oxidoreductase (No1), encoded by BDH2 [YAL061W].
- H+ + NADH + diacetyl + 1.5347e-05 prot_P39713 => (R)-acetoin + NAD in the cytoplasm. (R)-Acetoin:NAD+ oxidoreductase (reversible) (No1), encoded by BDH2 [YAL061W].
- NAD [nucleus] + (R)-acetoin [nucleus] + 1.8519e-06 prot_P39713 [cytoplasm] => H+ [cytoplasm] + diacetyl [nucleus] + NADH [nucleus]. Probable diacetyl reductase [(R)-acetoin forming] 2 (EC 1.1.1.303) (No1), encoded by BDH2 [YAL061W].
- H+ [cytoplasm] + diacetyl [nucleus] + NADH [nucleus] + 1.5347e-05 prot_P39713 [cytoplasm] => NAD [nucleus] + (R)-acetoin [nucleus]. Probable diacetyl reductase [(R)-acetoin forming] 2 (EC 1.1.1.303) (reversible) (No1), encoded by BDH2 [YAL061W].